new_model_v3 (LewisLabUCSD/celegans_reconciliation): Nitrogen metabolism
Organism: an organism or community that the file does not name
3 reactions and 9 genes.

1. carbonate hydro-lyase (carbon-dioxide-forming) (RC10092)
   H2O + CO2 <=> H+ + Bicarbonate  (cytosol)
   Genes: ((T13C5.5 or Y116A8C.28) or R01E6.3 or (K05G3.3 or R173.1 or T28F2.3)) or (F54D8.4 or D1022.8) or T13C5.8

2. carbonate hydro-lyase (carbon-dioxide-forming) (RM10092)
   CO2 + H2O <=> H+ + Bicarbonate  (mitochondrion)
   Genes: T13C5.5 or R01E6.3

3. carbonate hydro-lyase (carbon-dioxide-forming) (RE10092)
   CO2 + H2O <=> H+ + Bicarbonate  (extracellular space)
   Genes: R173.1

Genes: T13C5.5, Y116A8C.28, R01E6.3, K05G3.3, R173.1, T28F2.3, F54D8.4, D1022.8, T13C5.8